Valine, leucine, and isoleucine metabolism in Shigella sonnei 3233 85
Subsystem of AGORA2 Shigella sonnei 3233 85, a genome-scale metabolic model of Shigella sonnei 3233 85, version 2.01. It holds 28 reactions and 28 genes.

1. acyl-CoA dehydrogenase (Isobutiryl-CoA) (ACOADH2), EC 1.3.8.1
   2 isobutyryl-CoA(4-) + O2 => 2 2-Methylprop-2-enoyl-CoA + 2 Water  (cytosol)
   Genes: BD79_RS20970

2. dihydroxy-acid dehydratase (2,3-dihydroxy-3-methylbutanoate) (DHAD1), EC 4.2.1.9
   (R)-2,3-Dihydroxy-3-methylbutanoate => 3-methyl-2-oxobutanoate + Water  (cytosol)
   Genes: 766163.3.4385.peg

3. 3-methyl-2-oxobutanoate synthase (3MOBS), EC 2.3.3.13, 4.1.3.12
   3-Carboxy-3-hydroxy-4-methylpentanoate + Coenzyme A + proton <=> 3-methyl-2-oxobutanoate + Acetyl-CoA + Water  (cytosol)
   Genes: 766163.3.71.peg

4. Valine Transaminase (VALTA), EC 2.6.1.42, 2.6.1.6
   2-Oxoglutarate + L-valine <=> 3-methyl-2-oxobutanoate + L-glutamate  (cytosol)
   Genes: 766163.3.4384_18.peg

5. Isoleucine Transaminase (ILETA), EC 2.6.1.42
   2-Oxoglutarate + L-isoleucine <=> 3-methyl-2-oxopentanoate + L-glutamate  (cytosol)
   Genes: 766163.3.4384_18.peg

6. 2-oxoisovalerate dehydrogenase (acylating; 3-methyl-2-oxopentanoate) (OIVD3), EC 1.2.1.25
   3-methyl-2-oxopentanoate + Coenzyme A + Nicotinamide adenine dinucleotide => 2-methylbutanoyl-CoA(4-) + Carbon dioxide + Nicotinamide adenine dinucleotide - reduced  (cytosol)

7. (S)-2-methylbutanoyl-CoA:oxygen 2,3-oxidoreductase (ACOAD20), EC 1.3.8.1
   2 2-methylbutanoyl-CoA(4-) + O2 => 2 2-methylcrotonoyl-CoA(4-) + 2 Water  (cytosol)
   Genes: BD79_RS20970

8. Leucine Transaminase (LEUTA), EC 2.6.1.42, 2.6.1.6, 2.6.1.67
   2-Oxoglutarate + L-leucine <=> 4-methyl-2-oxopentanoate + L-glutamate  (cytosol)
   Genes: 766163.3.4384_18.peg

9. 2-oxoisovalerate dehydrogenase (acylating; 4-methyl-2-oxopentaoate) (OIVD1r), EC 1.2.1.25
   4-methyl-2-oxopentanoate + Coenzyme A + Nicotinamide adenine dinucleotide <=> Carbon dioxide + Isovaleryl-CoA + Nicotinamide adenine dinucleotide - reduced  (cytosol)

10. 3 hydroxyisobutyrate dehydrogenase (HIBD), EC 1.1.1.31
   3-hydroxy-2-methylpropanoate + Nicotinamide adenine dinucleotide => 2-methyl-3-oxopropanoate + proton + Nicotinamide adenine dinucleotide - reduced  (cytosol)
   Genes: BD79_RS10470 or BD79_RS02815

11. (2R,3S)-3-methylmalate:NAD+ oxidoreductase (IPMD2)
   D-erythro-3-Methylmalate + Nicotinamide adenine dinucleotide => 2-Oxobutanoate + Carbon dioxide + Nicotinamide adenine dinucleotide - reduced  (cytosol)
   Genes: 766163.3.70.peg

12. (S)-2-Aceto-2-hydroxybutanoate pyruvate-lyase (carboxylating) (ACHBPL), EC 2.2.1.6
   2-Oxobutanoate + Hydroxy ethyl Thiamin diphosphate <=> (S)-2-Aceto-2-hydroxybutanoate + Thiamine diphosphate  (cytosol)
   Genes: 766163.3.4101_7.peg or 766163.3.4102_6.peg or 766163.3.4382_6.peg or 766163.3.4383_7.peg or 766163.3.73_6.peg or 766163.3.74_7.peg

13. (S)-2-Aceto-2-hydroxybutanoate isomerase (2AHBUTI), EC 1.1.1.86, 5.4.99.3
   (S)-2-Aceto-2-hydroxybutanoate <=> (R)-3-Hydroxy-3-methyl-2-oxopentanoate  (cytosol)
   Genes: BD79_RS03170

14. (R)-2,3-Dihydroxy-3-methylpentanoate:NADP+ oxidoreductase (23DHMPO), EC 1.1.1.86
   (R)-2,3-Dihydroxy-3-methylpentanoate + Nicotinamide adenine dinucleotide phosphate <=> (R)-3-Hydroxy-3-methyl-2-oxopentanoate + proton + Nicotinamide adenine dinucleotide phosphate - reduced  (cytosol)
   Genes: BD79_RS03170

15. ketol-acid reductoisomerase (2-Acetolactate) (KARA2), EC 1.1.1.86
   (S)-2-Aceto-2-hydroxybutanoate + proton + Nicotinamide adenine dinucleotide phosphate - reduced <=> (R)-2,3-Dihydroxy-3-methylpentanoate + Nicotinamide adenine dinucleotide phosphate  (cytosol)
   Genes: 766163.3.4388.peg

16. Dihydroxy-acid dehydratase (2,3-dihydroxy-3-methylpentanoate) (DHAD2), EC 4.2.1.9
   (R)-2,3-Dihydroxy-3-methylpentanoate => 3-methyl-2-oxopentanoate + Water  (cytosol)
   Genes: 766163.3.4385.peg

17. pyruvatethiamin diphosphate acetaldehydetransferase (ACLS_a), EC 2.2.1.6
   proton + Pyruvate + Thiamine diphosphate => Carbon dioxide + Hydroxy ethyl Thiamin diphosphate  (cytosol)
   Genes: ((BD79_RS04435 or BD79_RS21800 or BD79_RS03200) and (BD79_RS21795 or BD79_RS04440 or BD79_RS03195)) or BD79_RS21625

18. 2-Acetolactate pyruvate-lyase (carboxylating) (ACLS_b), EC 2.2.1.6
   (S)-2-Acetolactate + Thiamine diphosphate <=> Hydroxy ethyl Thiamin diphosphate + Pyruvate  (cytosol)
   Genes: 766163.3.4101_7.peg or 766163.3.4102_6.peg or 766163.3.4382_6.peg or 766163.3.4383_7.peg or 766163.3.73_6.peg or 766163.3.74_7.peg

19. Lipoamide synthase (LPAMS), EC 1.2.4.1
   S-Acetyldihydrolipoamide + Thiamine diphosphate => Hydroxy ethyl Thiamin diphosphate + lipoamide  (cytosol)
   Genes: BD79_RS21625

20. 3-isopropylmalate dehydrogenase (EC 1.1.1.85) (IPMDr)
   3-Carboxy-2-hydroxy-4-methylpentanoate + Nicotinamide adenine dinucleotide <=> 3-Carboxy-4-methyl-2-oxopentanoate + proton + Nicotinamide adenine dinucleotide - reduced  (cytosol)
   Genes: 766163.3.70.peg

21. 2-Oxo-4-methyl-3-carboxypentanoate decarboxylation (OMCDC), EC 1.1.1.85
   3-Carboxy-4-methyl-2-oxopentanoate + proton => 4-methyl-2-oxopentanoate + Carbon dioxide  (cytosol)

22. 3-isopropylmalate dehydratase (IPPMIa), EC 4.2.1.33
   3-Carboxy-2-hydroxy-4-methylpentanoate <=> 2-Isopropylmaleate + Water  (cytosol)
   Genes: 766163.3.68_16.peg or 766163.3.69_15.peg

23. 2-isopropylmalate hydratase (IPPMIb), EC 4.2.1.33
   2-Isopropylmaleate + Water <=> 3-Carboxy-3-hydroxy-4-methylpentanoate  (cytosol)
   Genes: 766163.3.68_16.peg or 766163.3.69_15.peg

24. ketol-acid reductoisomerase (2,3-dihydroxy-3-methylbutanoate) (KARA1), EC 1.1.1.86
   (R)-2,3-Dihydroxy-3-methylbutanoate + Nicotinamide adenine dinucleotide phosphate <=> (S)-2-Acetolactate + proton + Nicotinamide adenine dinucleotide phosphate - reduced  (cytosol)
   Genes: 766163.3.4388.peg

25. (S)-2-Acetolactate isomerase (ALACI), EC 5.4.99.3, 1.1.1.86
   (S)-2-Acetolactate <=> 2-Oxo-3-hydroxyisovalerate  (cytosol)
   Genes: 766163.3.4388.peg

26. ketol-acid reductoisomerase (2,3-dihydroxy-3-methylbutanoate) (KARA3), EC 1.1.1.86
   (R)-2,3-Dihydroxy-3-methylbutanoate + Nicotinamide adenine dinucleotide phosphate <=> 2-Oxo-3-hydroxyisovalerate + proton + Nicotinamide adenine dinucleotide phosphate - reduced  (cytosol)
   Genes: 766163.3.4388.peg

27. 2-Methylacetyl-CoA thiolase (MACCOAT), EC 2.3.1.16
   2-methylacetoacetyl-CoA(4-) + Coenzyme A => Acetyl-CoA + Propanoyl-CoA  (cytosol)
   Genes: BD79_RS10465 or BD79_RS11025 or BD79_RS02820

28. Methylmalonyl Coenzyme A Decarboxylase (MMCD), EC 4.1.1.9
   proton + (S)-methylmalonyl-CoA(5-) => Carbon dioxide + Propanoyl-CoA  (cytosol)
   Genes: BD79_RS07420

Genes: BD79_RS03170, 766163.3.71.peg, 766163.3.4101_7.peg, 766163.3.4102_6.peg, 766163.3.4382_6.peg, 766163.3.4383_7.peg, 766163.3.73_6.peg, 766163.3.74_7.peg, BD79_RS04435, BD79_RS21800, BD79_RS03200, BD79_RS21795, BD79_RS04440, BD79_RS03195, BD79_RS21625, BD79_RS20970, 766163.3.4388.peg, 766163.3.4385.peg, BD79_RS10470, BD79_RS02815, 766163.3.4384_18.peg, 766163.3.70.peg, 766163.3.68_16.peg, 766163.3.69_15.peg, BD79_RS10465, BD79_RS11025, BD79_RS02820, BD79_RS07420